One subsystem of Limosilactobacillus_vaginalis_MAG_01__testmultiplegenomes.RAST.fbamodel (TheMEMOLab/SalmonMicrobialGenomeAtlas_SMGA), a genome-scale metabolic model of Limosilactobacillus vaginalis: 4 reactions and 4 genes.
The model file names no subsystems; reactions are grouped by the subsystem or pathway that their identifiers have in BiGG, VMH, KEGG or MetaCyc, so a group may be only a fragment of its pathway.

reaction | equation | compartment | EC | gene rule | PMID
alpha,alpha-Trehalose:orthophosphate beta-D-glucosyltransferase | Phosphate + TRHL ⇌ D-Glucose + beta-D-Glucose 1-phosphate | cytosol_0 | 2.4.1.64 | Limosilactobacillus_vaginalis_MAG_01__testmultiplegenomes.RAST.CDS.359 | -
Maltose phosphate 1 beta D glucosyltransferase | Phosphate + Maltose ⇌ D-Glucose + beta-D-Glucose 1-phosphate | cytosol_0 | 2.4.1.8 | Limosilactobacillus_vaginalis_MAG_01__testmultiplegenomes.RAST.CDS.359 | -
beta-D-Glucose 1-phosphate 1,6-phosphomutase | beta-D-Glucose 1-phosphate ⇌ beta-D-Glucose 6-phosphate | cytosol_0 | 5.4.2.6 | Limosilactobacillus_vaginalis_MAG_01__testmultiplegenomes.RAST.CDS.1016 or Limosilactobacillus_vaginalis_MAG_01__testmultiplegenomes.RAST.CDS.360 | -
sucrose phosphate alpha D glucosyltransferase | Phosphate + Sucrose ⇌ D-Fructose + Glucose-1-phosphate | cytosol_0 | 2.4.1.7 | Limosilactobacillus_vaginalis_MAG_01__testmultiplegenomes.RAST.CDS.481 | -

Genes: Limosilactobacillus_vaginalis_MAG_01__testmultiplegenomes.RAST.CDS.359, Limosilactobacillus_vaginalis_MAG_01__testmultiplegenomes.RAST.CDS.1016, Limosilactobacillus_vaginalis_MAG_01__testmultiplegenomes.RAST.CDS.360, Limosilactobacillus_vaginalis_MAG_01__testmultiplegenomes.RAST.CDS.481

Subsystem: Starch and sucrose metabolism